One subsystem of Lactobacillus_reuteri_CF48_3A_ (opencobra/cobratoolbox), a genome-scale metabolic model of Limosilactobacillus reuteri CF48-3A: 7 reactions and 9 genes.

1. 3,4-Dihydroxy-2-butanone-4-phosphate synthase, EC 4.1.99.12
   D-ribulose 5-phosphate(2-) => proton + 3,4-dihydroxy-2-butanone 4-phosphate + Formate  (cytosol)
   Genes: 525341.3.peg.328

2. ferroxidase, EC 1.16.3.1
   4 proton + O2 + 4 Fe2+ => 2 Water + 4 Fe3+  (cytosol)
   Genes: 525341.3.peg.131 or 525341.3.peg.1360

3. GTP diphosphokinase, EC 2.7.6.5
   ATP + GTP => proton + AMP + Guanosine 3-diphosphate 5-triphosphate  (cytosol)
   Genes: 525341.3.peg.1693 or 525341.3.peg.265 or 525341.3.peg.942

4. 5-nucleotidase (dTMP), EC 3.1.3.35, 3.1.3.5, 3.1.3.89
   Water + NMN => hydrogenphosphate + N-Ribosylnicotinamide  (cytosol)
   Genes: 525341.3.peg.1761

5. riboflavin kinase, EC 2.7.1.26
   ATP + Riboflavin => proton + ADP + FMN  (cytosol)
   Genes: 525341.3.peg.959

6. FMN adenylyltransferase, EC 2.7.7.2
   proton + ATP + FMN => Diphosphate + Flavin adenine dinucleotide oxidized  (cytosol)
   Genes: 525341.3.peg.959

7. FMN reductase, EC 1.5.1.-, 1.5.1.38, 1.5.1.39
   proton + Nicotinamide adenine dinucleotide phosphate - reduced + FMN => Nicotinamide adenine dinucleotide phosphate + Reduced FMN  (cytosol)
   Genes: 525341.3.peg.1534

Genes: 525341.3.peg.328, 525341.3.peg.131, 525341.3.peg.1360, 525341.3.peg.959, 525341.3.peg.1534, 525341.3.peg.1693, 525341.3.peg.265, 525341.3.peg.942, 525341.3.peg.1761

Subsystem: Vitamin B2 metabolism